One subsystem of AGORA2 Helicobacter pylori P12, a genome-scale metabolic model of Helicobacter pylori P12, version 2.01: 25 reactions and 20 genes.
Reactions are grouped by the subsystem they have in other AGORA2 strains.

- chorismate + L-glutamine → 4-amino-4-deoxychorismate + L-glutamate in the cytoplasm. 4-amino-4-deoxychorismate synthase (EC 2.6.1.85), encoded by 570508.6.1312_21.peg or 570508.6.308_22.peg. MetaNetX MNXR30623.
- 4-amino-4-deoxychorismate → 4-Aminobenzoate + H+ + Pyruvate in the cytoplasm. 4-aminobenzoate synthase (EC 4.1.3.38), encoded by 570508.6.308_22.peg. MetaNetX MNXR467.
- 2-Amino-4-hydroxy-6-hydroxymethyl-7,8-dihydropteridine + 4-Aminobenzoate → Dihydropteroate + H2O in the cytoplasm. dihydropteroate synthase (EC 2.5.1.15), encoded by WP_000636049.1 or HPP12_RS06155 or WP_000570956.1. MetaNetX MNXR1587.
- ATP + Dihydropteroate + L-glutamate → ADP + 7,8-Dihydrofolate + H+ + phosphate in the cytoplasm. dihydrofolate synthase (EC 6.3.2.12), encoded by 570508.6.1625_11_19.peg. MetaNetX MNXR32670.
- 7,8-Dihydrofolate + NADP+ ⇌ Folate + NADPH in the cytoplasm. dihydrofolate reductase (EC 1.5.1.3), encoded by HPP12_RS06155. MetaNetX MNXR2269.
- 7,8-Dihydrofolate + H+ + NADPH ⇌ NADP+ + 5,6,7,8-Tetrahydrofolate in the cytoplasm. Dihydrofolate Reductase (EC 1.5.1.3), encoded by 570508.6.1259_13.peg. Rhea 15012; KEGG R00939; MetaNetX MNXR97401.
- 5-formyltetrahydrofolate(2-) + L-glutamate ⇌ H+ + N-Formyl-L-glutamate + 5,6,7,8-Tetrahydrofolate in the cytoplasm. 5-Formyltetrahydrofolate:L-glutamate N-formiminotransferase, encoded by WP_001223472.1 or HPP12_RS05635.
- ATP + L-glutamate + 5,6,7,8-Tetrahydrofolate → ADP + H+ + phosphate + Tetrahydrofolyl-[Glu](2) in the cytoplasm. TetrahydrofolateL-glutamate gamma-ligase (ADP-forming) (EC 6.3.2.17), encoded by 570508.6.1625_11_19.peg. MetaNetX MNXR82872.
- 5-Formiminotetrahydrofolate + L-glutamate ⇌ N-Formimidoyl-L-glutamate + H+ + 5,6,7,8-Tetrahydrofolate in the cytoplasm. Glutamate formiminotransferase (EC 2.1.2.5) @ Glutamate formyltransferase, encoded by WP_001223472.1 or HPP12_RS05635. MetaNetX MNXR32839.
- 2-Amino-4-hydroxy-6-hydroxymethyl-7,8-dihydropteridine diphosphate + 4-Aminobenzoate → Dihydropteroate + Diphosphate in the cytoplasm. dihydropteroate synthase (EC 2.5.1.15), encoded by 570508.6.1259_13.peg. MetaNetX MNXR69004.
- 10-Formyltetrahydrofolate + ATP + 4 L-glutamate → 10-formyltetrahydrofolate-[Glu](5) + ADP + 3 H2O + H+ + phosphate in the cytoplasm. Folylpolyglutamate Synthetase (10Fthf) (EC 6.3.2.17), encoded by HPP12_RS07875 and HPP12_RS07875. MetaNetX MNXR81305.
- meso-2,6-Diaminoheptanedioate + H2O + NADP+ ⇌ H+ + L-2-Amino-6-oxopimelate + NADPH + Ammonium in the cytoplasm. Meso-diaminopimelate D-dehydrogenase (EC 1.4.1.16), encoded by 570508.6.305.peg. MetaNetX MNXR93769.
- 7,8-dihydroneopterin 3-triphosphate(4-) + H2O → Dihydroneopterin monophosphate + H+ + Diphosphate in the cytoplasm. Dihydroneopterin triphosphate pyrophosphatase (EC 3.6.1.-), no gene assigned. MetaNetX MNXR1717.
- Dihydroneopterin monophosphate + H2O → Dihydroneopterin + phosphate in the cytoplasm. Dihydroneopterin monophosphate dephosphorylase (EC 3.6.1.-), no gene assigned. MetaNetX MNXR1716.
- Dihydroneopterin → 2-Amino-4-hydroxy-6-hydroxymethyl-7,8-dihydropteridine + glycolaldehyde in the cytoplasm. dihydroneopterin aldolase (EC 4.1.2.25), encoded by 570508.6.1566_7.peg or 570508.6.855_7.peg. MetaNetX MNXR1567.
- 2-Amino-4-hydroxy-6-hydroxymethyl-7,8-dihydropteridine + ATP → 2-Amino-4-hydroxy-6-hydroxymethyl-7,8-dihydropteridine diphosphate + AMP + H+ in the cytoplasm. 2-amino-4-hydroxy-6-hydroxymethyldihydropteridine diphosphokinase (EC 2.7.6.3), encoded by 570508.6.431.peg. MetaNetX MNXR55638.
- 5-formyltetrahydrofolate(2-) + ATP → ADP + 5,10-Methenyltetrahydrofolate + phosphate in the cytoplasm. 5-Formethyltetrahydrofolate Cyclo-Ligase (EC 6.3.3.2), encoded by WP_000816540.1 or HPP12_RS03915. Rhea 10491; KEGG R02301; MetaNetX MNXR99668.
- H2O + 5,10-Methenyltetrahydrofolate ⇌ 10-Formyltetrahydrofolate + H+ in the cytoplasm. Methenyltetrahydrofolate Cyclohydrolase (EC 3.5.4.9), encoded by HPP12_RS02995 and HPP12_RS02995. Rhea 23703; KEGG R01655; MetaNetX MNXR101748.
- 10-Formyltetrahydrofolate + H2O → Formate + H+ + 5,6,7,8-Tetrahydrofolate in the cytoplasm. formyltetrahydrofolate deformylase (EC 3.5.1.10), encoded by WP_000889127.1 or HPP12_RS07205. MetaNetX MNXR2317.
- 5,10-Methylenetetrahydrofolate + NADP+ ⇌ 5,10-Methenyltetrahydrofolate + NADPH in the cytoplasm. Methylenetetrahydrofolate Dehydrogenase (NADP) (EC 1.5.1.5), encoded by HPP12_RS02995 and HPP12_RS02995. Rhea 22815; KEGG R01220; MetaNetX MNXR101749.
- GTP + H2O → Formamidopyrimidine nucleoside triphosphate in the cytoplasm. GTP 7, 8-8, 9-Dihydrolase (EC 3.5.4.16), encoded by HPP12_RS04685. MetaNetX MNXR2834.
- Formamidopyrimidine nucleoside triphosphate + H2O → 2,5-Diaminopyrimidine nucleoside triphosphate + Formate + H+ in the cytoplasm. Formamidopyrimidine Nucleoside Triphosphate 7, 8-8, 9-Dihydrolase (EC 3.5.4.16), encoded by HPP12_RS04685. MetaNetX MNXR85297.
- 2,5-Diaminopyrimidine nucleoside triphosphate → 2,5-Diamino-6-(5-triphosphoryl-3,4-trihydroxy-2-oxopentyl)- amino-4-oxopyrimidine in the cytoplasm. GTP 7, 8-8, 9-Dihydrolase (EC 3.5.4.16), encoded by HPP12_RS04685. MetaNetX MNXR74388.
- 7,8-dihydroneopterin 3-triphosphate(4-) + H2O → 2,5-Diamino-6-(5-triphosphoryl-3,4-trihydroxy-2-oxopentyl)- amino-4-oxopyrimidine in the cytoplasm. 2-Amino-4-Hydroxy-6- (Erythro-1, 2, 3-Trihydroxypropyl) Dihydropteridine Triphosphate 7, 8-8, 9-Dihydrolase (EC 3.5.4.16), encoded by HPP12_RS04685. MetaNetX MNXR74304.
- 5-Methyltetrahydrofolate + NAD+ ⇌ 2 H+ + 5,10-Methylenetetrahydrofolate + NADH in the cytoplasm. 5-Methyltetrahydrofolate:NAD+ Oxidoreductase / Ec:1.5.1.20, no gene assigned. MetaNetX MNXR3644.

Genes: WP_001223472.1, HPP12_RS05635, 570508.6.308_22.peg, 570508.6.1312_21.peg, 570508.6.305.peg, HPP12_RS06155, 570508.6.1259_13.peg, 570508.6.1625_11_19.peg, 570508.6.1566_7.peg, 570508.6.855_7.peg, WP_000636049.1, WP_000570956.1, HPP12_RS07875, WP_000816540.1, HPP12_RS03915, WP_000889127.1, HPP12_RS07205, 570508.6.431.peg, HPP12_RS02995, HPP12_RS04685

Subsystem: Folate metabolism